Pathway: Microbial metabolism in diverse environments - Streptomyces rapamycinicus (part 3 of 3)
KEGG pathway src01120
Organism: Streptomyces rapamycinicus (Prokaryotes > Bacteria > Actinomycetota > Streptomyces)
Genes are placed on KEGG's reference pathway by orthology. The organism may not use every step.

[Further reactions]
  myo-Inositol <=> 2,4,6/3,5-Pentahydroxycyclohexanone. myo-Inositol + NAD+ <=> 2,4,6/3,5-Pentahydroxycyclohexanone + NADH + H+ (R01183, EC 1.1.1.18). Catalysed by myo-inositol 2-dehydrogenase / D-chiro-inositol 1-dehydrogenase: M271_04515, M271_31495, M271_45885, M271_47880.
  2,4,6/3,5-Pentahydroxycyclohexanone <=> 3D-3,5/4-Trihydroxycyclohexane-1,2-dione. 2,4,6/3,5-Pentahydroxycyclohexanone <=> 3D-3,5/4-Trihydroxycyclohexane-1,2-dione + H2O (R02782, EC 4.2.1.44). Catalysed by inosose dehydratase: M271_04265, M271_04345, M271_31500.
  3D-3,5/4-Trihydroxycyclohexane-1,2-dione <=> 5-Deoxy-D-glucuronate. 3D-3,5/4-Trihydroxycyclohexane-1,2-dione + H2O <=> 5-Deoxy-D-glucuronate (R08603, EC 3.7.1.22). Catalysed by 3D-(3,5/4)-trihydroxycyclohexane-1,2-dione acylhydrolase (decyclizing): M271_31535.
  5-Deoxy-D-glucuronate <=> 2-Deoxy-5-keto-D-gluconic acid (R08503, EC 5.3.1.30). Catalysed by 5-deoxy-glucuronate isomerase: M271_31530.
  2-Deoxy-5-keto-D-gluconic acid <=> 2-Deoxy-5-keto-D-gluconic acid 6-phosphate. 2-Deoxy-5-keto-D-gluconic acid + ATP <=> 2-Deoxy-5-keto-D-gluconic acid 6-phosphate + ADP (R05661, EC 2.7.1.92). Catalysed by 5-dehydro-2-deoxygluconokinase: M271_31520.
  Benzoyl phosphate <=> Benzoate. Benzoyl phosphate + H2O <=> Benzoate + Orthophosphate (R01421, EC 3.6.1.7). Catalysed by acylphosphatase: M271_15870.
  Cholesterol <=> Cholest-4-en-3-one. Cholesterol + Oxygen <=> Cholest-4-en-3-one + Hydrogen peroxide (R01459, EC 1.1.3.6). Catalysed by cholesterol oxidase: M271_28270, M271_46975.
  Cholest-4-en-3-one <=> Delta4-Dafachronic acid. Cholest-4-en-3-one + 6 Reduced ferredoxin + 6 H+ + 3 Oxygen <=> Delta4-Dafachronic acid + 6 Oxidized ferredoxin + 4 H2O (R11357, EC 1.14.15.29). Catalysed by cholest-4-en-3-one 26-monooxygenase: M271_33995.
  Delta4-Dafachronic acid <=> (25S)-3-Oxocholest-4-en-26-oyl-CoA. ATP + Delta4-Dafachronic acid + CoA <=> AMP + Diphosphate + (25S)-3-Oxocholest-4-en-26-oyl-CoA (R10770, EC 6.2.1.42). Catalysed by 3-oxocholest-4-en-26-oate---CoA ligase: M271_43355.
  (25R)-3-Oxocholest-4-en-26-oate <=> (25R)-3-Oxocholest-4-en-26-oyl-CoA. (25R)-3-Oxocholest-4-en-26-oate + ATP + CoA <=> (25R)-3-Oxocholest-4-en-26-oyl-CoA + AMP + Diphosphate (R13461, EC 6.2.1.42). Catalysed by 3-oxocholest-4-en-26-oate---CoA ligase: M271_43355.
  Pyridoxine <=> Pyridoxal. Pyridoxine + NADP+ <=> Pyridoxal + NADPH + H+ (R01708, EC 1.1.1.65). Catalysed by pyridoxine 4-dehydrogenase: M271_01690, M271_03165, M271_03395, M271_22880.
  Pyridoxamine <=> Pyridoxal. Pyridoxamine + H2O + Oxygen <=> Pyridoxal + Ammonia + Hydrogen peroxide (R01710, EC 1.4.3.5). Catalysed by pyridoxamine 5'-phosphate oxidase: M271_20890, M271_28130.
  Pyridoxine <=> Pyridoxal. Pyridoxine + Oxygen <=> Pyridoxal + Hydrogen peroxide (R01711, EC 1.4.3.5). Catalysed by pyridoxamine 5'-phosphate oxidase: M271_20890, M271_28130.
  L-Homoserine <=> O-Phospho-L-homoserine. ATP + L-Homoserine <=> ADP + O-Phospho-L-homoserine (R01771, EC 2.7.1.39). Catalysed by homoserine kinase: M271_17155.
  O-Phospho-L-homoserine <=> L-Threonine. O-Phospho-L-homoserine + H2O <=> L-Threonine + Orthophosphate (R01466, EC 4.2.3.1). Catalysed by threonine synthase: M271_17160, M271_27845, M271_35220.
  L-Threonine <=> Glycine. L-Threonine <=> Glycine + Acetaldehyde (R00751, EC 4.1.2.48). Catalysed by threonine aldolase: M271_42980.
  L-Homoserine <=> L-Aspartate 4-semialdehyde. L-Homoserine + NAD+ <=> L-Aspartate 4-semialdehyde + NADH + H+ (R01773, EC 1.1.1.3). Catalysed by homoserine dehydrogenase: M271_17165.
  L-Homoserine <=> L-Aspartate 4-semialdehyde. L-Homoserine + NADP+ <=> L-Aspartate 4-semialdehyde + NADPH + H+ (R01775, EC 1.1.1.3). Catalysed by homoserine dehydrogenase: M271_17165.
  3-Hydroxy-9,10-secoandrosta-1,3,5(10)-triene-9,17-dione <=> 3,4-Dihydroxy-9,10-secoandrosta-1,3,5(10)-triene-9,17-dione. 3-Hydroxy-9,10-secoandrosta-1,3,5(10)-triene-9,17-dione + Reduced FMN + Oxygen <=> 3,4-Dihydroxy-9,10-secoandrosta-1,3,5(10)-triene-9,17-dione + FMN + H2O (R09819, EC 1.14.14.12). Catalysed by 3-hydroxy-9,10-secoandrosta-1,3,5(10)-triene-9,17-dione monooxygenase: M271_02800.
  3-[(3aS,4S,7aS)-7a-Methyl-1,5-dioxo-octahydro-1H-inden-4-yl]propanoate <=> 3-[(3aS,4S,7aS)-7a-Methyl-1,5-dioxo-octahydro-1H-inden-4-yl]propanoyl-CoA. ATP + 3-[(3aS,4S,7aS)-7a-Methyl-1,5-dioxo-octahydro-1H-inden-4-yl]propanoate + CoA <=> AMP + Diphosphate + 3-[(3aS,4S,7aS)-7a-Methyl-1,5-dioxo-octahydro-1H-inden-4-yl]propanoyl-CoA (R10769, EC 6.2.1.41). Catalysed by HIP---CoA ligase: M271_20830, M271_44415.
  Pectin <=> Pectate. Pectin + n H2O <=> n Methanol + Pectate (R02362, EC 3.1.1.11). Catalysed by pectinesterase: M271_04895.
  Pectate <=> 4-(4-Deoxy-alpha-D-gluc-4-enuronosyl)-D-galacturonate. Pectate <=> 4-(4-Deoxy-alpha-D-gluc-4-enuronosyl)-D-galacturonate + Pectate (R02361, EC 4.2.2.2). Catalysed by pectate lyase: M271_02395, M271_33250, M271_45375; pectate lyase: M271_16660.
  L-Rhamnose <=> L-Rhamnulose (R02437, EC 5.3.1.14). Catalysed by L-rhamnose isomerase / sugar isomerase: M271_09320.
  L-Rhamnulose <=> L-Rhamnulose 1-phosphate. ATP + L-Rhamnulose <=> ADP + L-Rhamnulose 1-phosphate (R03014, EC 2.7.1.5). Catalysed by rhamnulokinase: M271_09335.
  D-Mannonate <=> D-Fructuronate. D-Mannonate + NAD+ <=> D-Fructuronate + NADH + H+ (R02454, EC 1.1.1.57). Catalysed by fructuronate reductase: M271_05305, M271_44700.
  4-Hydroxyphenylacetate <=> 3,4-Dihydroxyphenylacetate. 4-Hydroxyphenylacetate + Oxygen + NADH + H+ <=> 3,4-Dihydroxyphenylacetate + NAD+ + H2O (R02698, EC 1.14.14.9). Catalysed by flavin reductase (NADH): M271_01535, M271_04295.
  N-Succinyl-LL-2,6-diaminoheptanedioate <=> LL-2,6-Diaminoheptanedioate. N-Succinyl-LL-2,6-diaminoheptanedioate + H2O <=> Succinate + LL-2,6-Diaminoheptanedioate (R02734, EC 3.5.1.18). Catalysed by succinyl-diaminopimelate desuccinylase: M271_01740, M271_18225, M271_46745.
  LL-2,6-Diaminoheptanedioate <=> meso-2,6-Diaminoheptanedioate (R02735, EC 5.1.1.7). Catalysed by diaminopimelate epimerase: M271_15005.
  meso-2,6-Diaminoheptanedioate <=> L-Lysine. meso-2,6-Diaminoheptanedioate <=> L-Lysine + CO2 (R00451, EC 4.1.1.20). Catalysed by diaminopimelate decarboxylase: M271_11650, M271_17170, M271_29305, M271_37770, M271_38705.
  L-Fuculose 1-phosphate <=> (S)-Lactaldehyde + Glycerone phosphate. L-Fuculose 1-phosphate <=> Glycerone phosphate + (S)-Lactaldehyde (R02262, EC 4.1.2.17). Catalysed by L-fuculose-phosphate aldolase: M271_37015.
  D-Fructose <=> D-Fructose 1-phosphate. Protein N(pi)-phospho-L-histidine + D-Fructose <=> Protein histidine + D-Fructose 1-phosphate (R03232, EC 2.7.1.202). Catalysed by fructose PTS system EIIBC or EIIC component: M271_20005.
  2-Carboxy-2,5-dihydro-5-oxofuran-2-acetate <=> 3-Carboxy-cis,cis-muconate (R03307, EC 5.5.1.2). Catalysed by 3-carboxy-cis,cis-muconate cycloisomerase: M271_32875.
  2-Carboxy-2,5-dihydro-5-oxofuran-2-acetate <=> 2-Oxo-2,3-dihydrofuran-5-acetate. 2-Carboxy-2,5-dihydro-5-oxofuran-2-acetate <=> 2-Oxo-2,3-dihydrofuran-5-acetate + CO2 (R03470, EC 4.1.1.44). Catalysed by 4-carboxymuconolactone decarboxylase: M271_01250, M271_11670, M271_11675, M271_11970, M271_13120, M271_41155; 3-oxoadipate enol-lactonase / 4-carboxymuconolactone decarboxylase: M271_13485, M271_32870.
  D-Allose 6-phosphate <=> D-Allulose 6-phosphate (R09030, EC 5.3.1.6). Catalysed by ribose 5-phosphate isomerase B: M271_08685, M271_13775, M271_32090, M271_41680.
  Geraniol <=> Geranial. Geraniol + NADP+ <=> Geranial + NADPH + H+ (R03581, EC 1.1.1.183). Catalysed by alcohol/geraniol dehydrogenase (NADP+): M271_27765.
  3-Hydroxy-3-(4-methylpent-3-en-1-yl)glutaryl-CoA <=> 7-Methyl-3-oxo-6-octenoyl-CoA. 3-Hydroxy-3-(4-methylpent-3-en-1-yl)glutaryl-CoA <=> 7-Methyl-3-oxo-6-octenoyl-CoA + Acetate (R08090, EC 4.1.3.4). Catalysed by hydroxymethylglutaryl-CoA lyase: M271_31145, M271_48740.
  7-Methyl-3-oxo-6-octenoyl-CoA <=> 5-Methylhex-4-enoyl-CoA + Acetyl-CoA. 7-Methyl-3-oxo-6-octenoyl-CoA + CoA <=> 5-Methylhex-4-enoyl-CoA + Acetyl-CoA (R08091, EC 2.3.1.16). Catalysed by acetyl-CoA acyltransferase: M271_06305, M271_08545, M271_34000, M271_44235, M271_00520, M271_00795, M271_14340, M271_49460, M271_50570.
  (2E)-5-Methylhexa-2,4-dienoyl-CoA <=> 3-Hydroxy-5-methylhex-4-enoyl-CoA. (2E)-5-Methylhexa-2,4-dienoyl-CoA + H2O <=> 3-Hydroxy-5-methylhex-4-enoyl-CoA (R08093, EC 4.2.1.17). Catalysed by enoyl-CoA hydratase: M271_16510; 3-hydroxyacyl-CoA dehydrogenase / enoyl-CoA hydratase / 3-hydroxybutyryl-CoA epimerase: M271_11395.
  3-Hydroxy-5-methylhex-4-enoyl-CoA <=> 5-Methyl-3-oxo-4-hexenoyl-CoA. 3-Hydroxy-5-methylhex-4-enoyl-CoA + NAD+ <=> 5-Methyl-3-oxo-4-hexenoyl-CoA + NADH + H+ (R08094, EC 1.1.1.35). Catalysed by 3-hydroxyacyl-CoA dehydrogenase / enoyl-CoA hydratase / 3-hydroxybutyryl-CoA epimerase: M271_11395.
  5-Methyl-3-oxo-4-hexenoyl-CoA <=> 3-Methylcrotonyl-CoA. 5-Methyl-3-oxo-4-hexenoyl-CoA + CoA <=> 3-Methylcrotonyl-CoA + Acetyl-CoA (R08095, EC 2.3.1.16). Catalysed by acetyl-CoA acyltransferase: M271_06305, M271_08545, M271_34000, M271_44235, M271_00520, M271_00795, M271_14340, M271_49460, M271_50570.
  4-Hydroxyphenylglyoxylate <=> 4-Hydroxybenzaldehyde. 4-Hydroxyphenylglyoxylate <=> 4-Hydroxybenzaldehyde + CO2 (R02672, EC 4.1.1.7). Catalysed by benzoylformate decarboxylase: M271_47550.
  2-Chloromaleylacetate <=> 2-Maleylacetate. 2-Chloromaleylacetate + NADH <=> 2-Maleylacetate + NAD+ + Cl- (R05355, EC 1.3.1.32). Catalysed by maleylacetate reductase: M271_03110, M271_39990.
  O-Phospho-L-serine <=> 3-Phosphonooxypyruvate. O-Phospho-L-serine + 2-Oxoglutarate <=> 3-Phosphonooxypyruvate + L-Glutamate (R04173, EC 2.6.1.52). Catalysed by phosphoserine aminotransferase: M271_28070.
  2,3,4,5-Tetrahydrodipicolinate <=> (2S,4S)-4-Hydroxy-2,3,4,5-tetrahydrodipicolinate. 2,3,4,5-Tetrahydrodipicolinate + NAD+ + H2O <=> (2S,4S)-4-Hydroxy-2,3,4,5-tetrahydrodipicolinate + NADH + H+ (R04198, EC 1.17.1.8). Catalysed by 4-hydroxy-tetrahydrodipicolinate reductase: M271_15250.
  2,3,4,5-Tetrahydrodipicolinate <=> (2S,4S)-4-Hydroxy-2,3,4,5-tetrahydrodipicolinate. 2,3,4,5-Tetrahydrodipicolinate + NADP+ + H2O <=> (2S,4S)-4-Hydroxy-2,3,4,5-tetrahydrodipicolinate + NADPH + H+ (R04199, EC 1.17.1.8). Catalysed by 4-hydroxy-tetrahydrodipicolinate reductase: M271_15250.
  3-Chloro-cis,cis-muconate <=> Protoanemonin. 3-Chloro-cis,cis-muconate <=> Protoanemonin + Hydrochloric acid + CO2 (R05390, EC 5.5.1.1). Catalysed by muconate cycloisomerase: M271_46885.
  2-Pyrone-4,6-dicarboxylate <=> (1E)-4-Oxobut-1-ene-1,2,4-tricarboxylate. 2-Pyrone-4,6-dicarboxylate + H2O <=> (1E)-4-Oxobut-1-ene-1,2,4-tricarboxylate (R04277, EC 3.1.1.57). Catalysed by 2-pyrone-4,6-dicarboxylate lactonase: M271_28945.
  2-Bromomaleylacetate <=> 2-Maleylacetate. 2-Bromomaleylacetate + NADH + H+ <=> 2-Maleylacetate + NAD+ + Bromide (R07781, EC 1.3.1.32). Catalysed by maleylacetate reductase: M271_03110, M271_39990.
  2,3,4,5-Tetrahydrodipicolinate <=> N-Succinyl-2-L-amino-6-oxoheptanedioate. Succinyl-CoA + 2,3,4,5-Tetrahydrodipicolinate + H2O <=> CoA + N-Succinyl-2-L-amino-6-oxoheptanedioate (R04365, EC 2.3.1.117). Catalysed by 2,3,4,5-tetrahydropyridine-2,6-dicarboxylate N-succinyltransferase: M271_36755.
  N-Succinyl-LL-2,6-diaminoheptanedioate <=> N-Succinyl-2-L-amino-6-oxoheptanedioate. N-Succinyl-LL-2,6-diaminoheptanedioate + 2-Oxoglutarate <=> N-Succinyl-2-L-amino-6-oxoheptanedioate + L-Glutamate (R04475, EC 2.6.1.17). Catalysed by acetylornithine/N-succinyldiaminopimelate aminotransferase: argD (M271_10765); N-succinyldiaminopimelate aminotransferase: M271_23915.
  4-Carboxy-4-hydroxy-2-oxoadipate <=> (1E,3E)-4-Hydroxybuta-1,3-diene-1,2,4-tricarboxylate. 4-Carboxy-4-hydroxy-2-oxoadipate <=> (1E)-4-Oxobut-1-ene-1,2,4-tricarboxylate + H2O (R04478, EC 4.2.1.83). Catalysed by 4-oxalmesaconate hydratase: M271_28950.
  (1E,3E)-4-Hydroxybuta-1,3-diene-1,2,4-tricarboxylate <=> (1E)-4-Oxobut-1-ene-1,2,4-tricarboxylate. (1E)-4-Oxobut-1-ene-1,2,4-tricarboxylate <=> (1E,3E)-4-Hydroxybuta-1,3-diene-1,2,4-tricarboxylate (R07839, EC 5.3.2.8). Catalysed by 4-oxalomesaconate tautomerase: M271_45995.
  Chloroacetaldehyde <=> Chloroacetic acid. Chloroacetaldehyde + NAD+ + H2O <=> Chloroacetic acid + NADH + H+ (R05286, EC 1.2.1.3). Catalysed by aldehyde dehydrogenase (NAD+): M271_00610, M271_27025, M271_28960, M271_34055, M271_39495, M271_44465, M271_50195.
  Chloroacetic acid <=> Glycolate. Chloroacetic acid + H2O <=> Glycolate + Hydrochloric acid (R05287, EC 3.8.1.2, 3.8.1.3). Catalysed by 2-haloacid dehalogenase: M271_22445, M271_32590, M271_46255, M271_47580; haloacetate dehalogenase: M271_21155, M271_34810.
  4-Methylmuconolactone <=> 3-Methyl-cis,cis-hexadienedioate (R05300, EC 5.5.1.1). Catalysed by muconate cycloisomerase: M271_46885.
  trans-3-Chloro-2-propene-1-ol <=> trans-3-Chloroallyl aldehyde. trans-3-Chloro-2-propene-1-ol + NAD+ <=> trans-3-Chloroallyl aldehyde + NADH + H+ (R05233, EC 1.1.1.1). Catalysed by S-(hydroxymethyl)glutathione dehydrogenase / alcohol dehydrogenase: M271_34150; alcohol dehydrogenase, propanol-preferring: M271_00620, M271_06815, M271_08605, M271_31745, M271_42320.
  trans-3-Chloroallyl aldehyde <=> trans-3-Chloroacrylic acid. trans-3-Chloroallyl aldehyde + H2O <=> trans-3-Chloroacrylic acid + 2 H+ (R05237, EC 1.2.1.3). Catalysed by aldehyde dehydrogenase (NAD+): M271_00610, M271_27025, M271_28960, M271_34055, M271_39495, M271_44465, M271_50195.
  cis-3-Chloro-2-propene-1-ol <=> cis-3-Chloroallyl aldehyde. cis-3-Chloro-2-propene-1-ol + NAD+ <=> cis-3-Chloroallyl aldehyde + NADH + H+ (R05234, EC 1.1.1.1). Catalysed by S-(hydroxymethyl)glutathione dehydrogenase / alcohol dehydrogenase: M271_34150; alcohol dehydrogenase, propanol-preferring: M271_00620, M271_06815, M271_08605, M271_31745, M271_42320.
  cis-3-Chloroallyl aldehyde <=> cis-3-Chloroacrylic acid. cis-3-Chloroallyl aldehyde + H2O <=> cis-3-Chloroacrylic acid + 2 H+ (R05238, EC 1.2.1.3). Catalysed by aldehyde dehydrogenase (NAD+): M271_00610, M271_27025, M271_28960, M271_34055, M271_39495, M271_44465, M271_50195.
  4-Hydroxyphthalate <=> 3-Hydroxybenzoate. 4-Hydroxyphthalate <=> 3-Hydroxybenzoate + CO2 (R05375, EC 4.1.1.55). Catalysed by 4,5-dihydroxyphthalate decarboxylase: M271_40950.
  Phenylacetaldehyde <=> Phenylacetic acid. Phenylacetaldehyde + NAD+ + H2O <=> Phenylacetic acid + NADH + H+ (R02536, EC 1.2.1.39). Catalysed by phenylacetaldehyde dehydrogenase: M271_20940.
  Benzoylacetyl-CoA <=> Benzoyl-CoA. Benzoylacetyl-CoA + CoA <=> Benzoyl-CoA + Acetyl-CoA (R05506, EC 2.3.1.16). Catalysed by acetyl-CoA acyltransferase: M271_06305, M271_08545, M271_34000, M271_44235, M271_00520, M271_00795, M271_14340, M271_49460, M271_50570.
  3-(2,3-Dihydroxyphenyl)propanoate <=> 2-Hydroxy-6-oxonona-2,4-diene-1,9-dioate. 3-(2,3-Dihydroxyphenyl)propanoate + Oxygen <=> 2-Hydroxy-6-oxonona-2,4-diene-1,9-dioate (R04376, EC 1.13.11.16). Catalysed by 2,3-dihydroxyphenylpropionate 1,2-dioxygenase: M271_04215.
  3-(3-Hydroxyphenyl)propanoic acid <=> 3-(2,3-Dihydroxyphenyl)propanoate. 3-(3-Hydroxyphenyl)propanoic acid + Oxygen + NADH + H+ <=> 3-(2,3-Dihydroxyphenyl)propanoate + H2O + NAD+ (R06786, EC 1.14.13.127). Catalysed by 3-(3-hydroxy-phenyl)propionate hydroxylase: M271_00805, M271_05905, M271_39040.
  Phenylpropanoate <=> cis-3-(Carboxy-ethyl)-3,5-cyclo-hexadiene-1,2-diol. Phenylpropanoate + Oxygen + NADH + H+ <=> cis-3-(Carboxy-ethyl)-3,5-cyclo-hexadiene-1,2-diol + NAD+ (R06782, EC 1.14.12.19). Catalysed by 3-phenylpropionate/trans-cinnamate dioxygenase ferredoxin reductase component: M271_33065, M271_35825, M271_43615; 3-phenylpropionate/trans-cinnamate dioxygenase ferredoxin component: M271_36720.
  2,4,6-Trichlorophenol <=> 2,6-Dichloro-p-benzoquinone. 2,4,6-Trichlorophenol + FADH2 + Oxygen <=> 2,6-Dichloro-p-benzoquinone + FAD + H2O + Cl- (R05449, EC 1.14.14.173). Catalysed by 3,5,6-trichloropyridin-2-ol/2,4,6-trichlorophenol monooxygenase: M271_03085.
  D-Mannonate <=> 2-Dehydro-3-deoxy-D-gluconate. D-Mannonate <=> 2-Dehydro-3-deoxy-D-gluconate + H2O (R05606, EC 4.2.1.8). Catalysed by mannonate dehydratase: M271_03940, M271_05300, M271_44705.
  Ferulate <=> Feruloyl-CoA. Ferulate + CoA + ATP <=> Feruloyl-CoA + Products of ATP breakdown (R05744, EC 6.2.1.34). Catalysed by trans-feruloyl-CoA synthase: M271_48785.
  (R)-Limonene <=> Limonene-1,2-epoxide. (R)-Limonene + NADH + Oxygen + H+ <=> Limonene-1,2-epoxide + NAD+ + H2O (R06398, EC 1.14.13.107). Catalysed by limonene 1,2-monooxygenase: M271_44285.
  2,5-Dichloro-4-oxohex-2-enedioate <=> 2-Chloro-3-oxoadipate. 2,5-Dichloro-4-oxohex-2-enedioate + 2 NADH + 2 H+ <=> 2-Chloro-3-oxoadipate + Hydrochloric acid + 2 NAD+ (R06848, EC 1.3.1.32). Catalysed by maleylacetate reductase: M271_03110, M271_39990.
  1-Hydroxymethylnaphthalene <=> 1-Naphthaldehyde. 1-Hydroxymethylnaphthalene + NAD+ <=> 1-Naphthaldehyde + NADH + H+ (R06917, EC 1.1.1.1). Catalysed by S-(hydroxymethyl)glutathione dehydrogenase / alcohol dehydrogenase: M271_34150; alcohol dehydrogenase, propanol-preferring: M271_00620, M271_06815, M271_08605, M271_31745, M271_42320.
  (2-Naphthyl)methanol <=> 2-Naphthaldehyde. (2-Naphthyl)methanol + NAD+ <=> 2-Naphthaldehyde + NADH + H+ (R06927, EC 1.1.1.1). Catalysed by S-(hydroxymethyl)glutathione dehydrogenase / alcohol dehydrogenase: M271_34150; alcohol dehydrogenase, propanol-preferring: M271_00620, M271_06815, M271_08605, M271_31745, M271_42320.
  Phenylacetonitrile <=> 2-Phenylacetamide. Phenylacetonitrile + H2O <=> 2-Phenylacetamide (R07854, EC 4.2.1.84). Catalysed by nitrile hydratase subunit alpha: M271_41235; nitrile hydratase subunit beta: M271_41230.
  2-Phenylacetamide <=> Phenylacetic acid. 2-Phenylacetamide + H2O <=> Phenylacetic acid + Ammonia (R02540, EC 3.5.1.4). Catalysed by amidase: M271_01975, M271_08945, M271_16590, M271_25825, M271_26090, M271_28690, M271_48495, M271_48565.
  alpha-Oxo-benzeneacetic acid <=> Benzaldehyde. alpha-Oxo-benzeneacetic acid <=> Benzaldehyde + CO2 (R01764, EC 4.1.1.7). Catalysed by benzoylformate decarboxylase: M271_47550.
  Bromoxynil <=> 3,5-Dibromo-4-hydroxybenzamide. Bromoxynil + H2O <=> 3,5-Dibromo-4-hydroxybenzamide (R07780, EC 4.2.1.84). Catalysed by nitrile hydratase subunit alpha: M271_41235; nitrile hydratase subunit beta: M271_41230.
  Benzonitrile <=> Benzamide. Benzonitrile + H2O <=> Benzamide (R05596, EC 4.2.1.84). Catalysed by nitrile hydratase subunit alpha: M271_41235; nitrile hydratase subunit beta: M271_41230.
  Benzamide <=> Benzoate. Benzamide + H2O <=> Benzoate + Ammonia (R05590, EC 3.5.1.4). Catalysed by amidase: M271_01975, M271_08945, M271_16590, M271_25825, M271_26090, M271_28690, M271_48495, M271_48565.
  Trinitrotoluene <=> 4-Hydroxylamino-2,6-dinitrotoluene. Trinitrotoluene + 2 NADPH + 2 H+ <=> 4-Hydroxylamino-2,6-dinitrotoluene + 2 NADP+ + H2O (R08014, EC 1.-.-.-). Catalysed by N-ethylmaleimide reductase: M271_02385, M271_39610, M271_46790.
  Trinitrotoluene <=> 4-Hydroxylamino-2,6-dinitrotoluene. Trinitrotoluene + 2 NADH + 2 H+ <=> 4-Hydroxylamino-2,6-dinitrotoluene + 2 NAD+ + H2O (R08017, EC 1.-.-.-). Catalysed by N-ethylmaleimide reductase: M271_02385, M271_39610, M271_46790.
  Trinitrotoluene <=> 2-Hydroxylamino-4,6-dinitrotoluene. Trinitrotoluene + 2 NADH + 2 H+ <=> 2-Hydroxylamino-4,6-dinitrotoluene + 2 NAD+ + H2O (R08042, EC 1.-.-.-). Catalysed by N-ethylmaleimide reductase: M271_02385, M271_39610, M271_46790.
  Nerol <=> cis-Citral. Nerol + NADP+ <=> cis-Citral + NADPH + H+ (R08083, EC 1.1.1.183). Catalysed by alcohol/geraniol dehydrogenase (NADP+): M271_27765.
  3-Fluoro-cis,cis-muconate <=> 4-Fluoromuconolactone (R08116, EC 5.5.1.1). Catalysed by muconate cycloisomerase: M271_46885.
  L-Fucose <=> L-Fucono-1,5-lactone. L-Fucose + NAD+ <=> L-Fucono-1,5-lactone + NADH + H+ (R08926, EC 1.1.1.122). Catalysed by D-threo-aldose 1-dehydrogenase: M271_38425, M271_42260.
  L-Fucono-1,5-lactone <=> L-Fuconate. L-Fucono-1,5-lactone + H2O <=> L-Fuconate (R10689, EC 3.1.1.120). Catalysed by L-fucono-1,5-lactonase: M271_38430.
  L-Fuconate <=> 2-Dehydro-3-deoxy-L-fuconate. L-Fuconate <=> 2-Dehydro-3-deoxy-L-fuconate + H2O (R03688, EC 4.2.1.68). Catalysed by L-fuconate dehydratase: M271_38400, M271_45785.
  2,3,5-Trichloromaleylacetate <=> 2,4-Dichloro-3-oxoadipate. 2,3,5-Trichloromaleylacetate + 2 NADH + 2 H+ <=> 2,4-Dichloro-3-oxoadipate + 2 NAD+ + Hydrochloric acid (R09137, EC 1.3.1.32). Catalysed by maleylacetate reductase: M271_03110, M271_39990.
  2,3,5-Trichloromaleylacetate <=> 2,4-Dichloro-3-oxoadipate. 2,3,5-Trichloromaleylacetate + 2 NADPH + 2 H+ <=> 2,4-Dichloro-3-oxoadipate + 2 NADP+ + Hydrochloric acid (R09138, EC 1.3.1.32). Catalysed by maleylacetate reductase: M271_03110, M271_39990.
  2-Chloro-5-methylmaleylacetate <=> 5-Methylmaleylacetate. 2-Chloro-5-methylmaleylacetate + NADH + H+ <=> 5-Methylmaleylacetate + NAD+ + Hydrochloric acid (R09223, EC 1.3.1.32). Catalysed by maleylacetate reductase: M271_03110, M271_39990.
  5-Methylmaleylacetate <=> 2-Methyl-3-oxoadipate. 5-Methylmaleylacetate + NADH + H+ <=> 2-Methyl-3-oxoadipate + NAD+ (R09224, EC 1.3.1.32). Catalysed by maleylacetate reductase: M271_03110, M271_39990.
  (S)-Limonene <=> (4S)-Limonene-1,2-epoxide. (S)-Limonene + NADH + H+ + Oxygen <=> (4S)-Limonene-1,2-epoxide + NAD+ + H2O (R09385, EC 1.14.13.107). Catalysed by limonene 1,2-monooxygenase: M271_44285.
  (S)-Limonene <=> (4S)-Limonene-1,2-epoxide. (S)-Limonene + NADPH + Oxygen + H+ <=> (4S)-Limonene-1,2-epoxide + NADP+ + H2O (R09389, EC 1.14.13.107). Catalysed by limonene 1,2-monooxygenase: M271_44285.
  (R)-Limonene <=> Limonene-1,2-epoxide. (R)-Limonene + NADPH + Oxygen + H+ <=> Limonene-1,2-epoxide + NADP+ + H2O (R09393, EC 1.14.13.107). Catalysed by limonene 1,2-monooxygenase: M271_44285.
  1D-chiro-Inositol <=> 1-Keto-D-chiro-inositol. 1D-chiro-Inositol + NAD+ <=> 1-Keto-D-chiro-inositol + NADH + H+ (R09951, EC 1.1.1.369). Catalysed by myo-inositol 2-dehydrogenase / D-chiro-inositol 1-dehydrogenase: M271_04515, M271_31495, M271_45885, M271_47880.
  5-Androstene-3,17-dione <=> Androstenedione (R09955, EC 5.3.3.1). Catalysed by steroid Delta-isomerase: M271_05600, M271_05605.
  Methanesulfonic acid <=> Sulfite. Methanesulfonic acid + Reduced FMN + Oxygen <=> FMN + Sulfite + H2O + Formaldehyde (R10206, EC 1.14.14.34, 1.14.14.5). Catalysed by FMN reductase: M271_11535; alkanesulfonate monooxygenase: M271_02855, M271_07170, M271_11545, M271_42060, M271_48750.
  2-Furoate <=> 2-Furoyl-CoA. ATP + 2-Furoate + CoA <=> AMP + Diphosphate + 2-Furoyl-CoA (R02986, EC 6.2.1.31). Catalysed by 2-furoate---CoA ligase: M271_02675.
  2-Furoyl-CoA <=> S-(5-Hydroxy-2-furoyl)-CoA. 2-Furoyl-CoA + Acceptor + H2O <=> S-(5-Hydroxy-2-furoyl)-CoA + Reduced acceptor (R02987, EC 1.3.99.8). Catalysed by 2-furoyl-CoA dehydrogenase large subunit: M271_02670; 2-furoyl-CoA dehydrogenase FAD binding subunit: M271_02660.
  2-Aminoethylphosphonate <=> Phosphonoacetaldehyde. 2-Aminoethylphosphonate + Oxygen + H2O <=> Phosphonoacetaldehyde + Ammonia + Hydrogen peroxide (R13389, EC 1.5.3.27). Catalysed by 2-(methylaminoethyl)phosphonate oxidase: M271_42565.
  3,24-Dioxocholest-4-en-26-oyl-CoA <=> 3-Oxochol-4-en-24-oyl-CoA. 3,24-Dioxocholest-4-en-26-oyl-CoA + CoA <=> 3-Oxochol-4-en-24-oyl-CoA + Propanoyl-CoA (R13467, EC 2.3.1.16). Catalysed by acetyl-CoA acyltransferase: M271_06305, M271_08545, M271_34000, M271_44235, M271_00520, M271_00795, M271_14340, M271_49460, M271_50570.
  3,22-Dioxochol-4-en-24-oyl-CoA <=> 3-Oxopregnene-20-carboxyl-CoA. 3,22-Dioxochol-4-en-24-oyl-CoA + CoA <=> 3-Oxopregnene-20-carboxyl-CoA + Acetyl-CoA (R13471, EC 2.3.1.16). Catalysed by acetyl-CoA acyltransferase: M271_06305, M271_08545, M271_34000, M271_44235, M271_00520, M271_00795, M271_14340, M271_49460, M271_50570.
  3-Oxo-4,17-pregnadiene-20-carboxyl-CoA <=> 17-Hydroxy-3-oxo-4-pregnene-20-carboxyl-CoA. 3-Oxo-4,17-pregnadiene-20-carboxyl-CoA + H2O <=> 17-Hydroxy-3-oxo-4-pregnene-20-carboxyl-CoA (R13473, EC 4.2.1.-). Catalysed by 3-oxo-4,17-pregnadiene-20-carboxyl-CoA hydratase beta subunit: M271_25705.
  17-Hydroxy-3-oxo-4-pregnene-20-carboxyl-CoA <=> Androstenedione. 17-Hydroxy-3-oxo-4-pregnene-20-carboxyl-CoA <=> Androstenedione + Propanoyl-CoA (R13474, EC 4.1.3.-). Catalysed by 17-hydroxy-3-oxo-4-pregnene-20-carboxyl-CoA lyase: M271_25710.
  3-[(3aS,4S,5R,7aS)-5-Hydroxy-7a-methyl-1-oxooctahydro-1H-inden-4-yl]-3-oxopropanoyl-CoA <=> (3aS,4S,5R,7aS)-5-Hydroxy-7a-methyl-1-oxooctahydro-1H-indene-4-carboxyl-CoA + Acetyl-CoA. 3-[(3aS,4S,5R,7aS)-5-Hydroxy-7a-methyl-1-oxooctahydro-1H-inden-4-yl]-3-oxopropanoyl-CoA + CoA <=> (3aS,4S,5R,7aS)-5-Hydroxy-7a-methyl-1-oxooctahydro-1H-indene-4-carboxyl-CoA + Acetyl-CoA (R13479, EC 2.3.1.16). Catalysed by acetyl-CoA acyltransferase: M271_06305, M271_08545, M271_34000, M271_44235, M271_00520, M271_00795, M271_14340, M271_49460, M271_50570.
  (3R)-2-(2-carboxyethyl)-3-methyl-6-oxocyclohex-1-ene-1-carboxyl-CoA <=> 9-Carboxy-6-methyl-3,7-dioxononanoyl-CoA. (3R)-2-(2-carboxyethyl)-3-methyl-6-oxocyclohex-1-ene-1-carboxyl-CoA + H2O <=> 9-Carboxy-6-methyl-3,7-dioxononanoyl-CoA (R13482, EC 4.1.-.-). Catalysed by COCHEA-CoA hydrolase beta subunit: M271_44245.
  9-Carboxy-6-methyl-3,7-dioxononanoyl-CoA <=> 7-Carboxy-4-methyl-5-oxoheptanoyl-CoA. 9-Carboxy-6-methyl-3,7-dioxononanoyl-CoA + CoA <=> 7-Carboxy-4-methyl-5-oxoheptanoyl-CoA + Acetyl-CoA (R13483, EC 2.3.1.16). Catalysed by acetyl-CoA acyltransferase: M271_06305, M271_08545, M271_34000, M271_44235, M271_00520, M271_00795, M271_14340, M271_49460, M271_50570.

[Other genes on the map]
  M271_11405: L-carnitine dehydratase [K01796; EC 5.1.99.4]
  M271_49450: hypothetical protein [K01796; EC 5.1.99.4]
  M271_50560: carnitine dehydratase [K01796; EC 5.1.99.4]
  M271_41365: fucose binding protein [K02431; EC 5.1.3.29]
  M271_12405: hypothetical protein [K28230; EC 1.3.99.-]

[Modules complete in this genome]
  Ectoine biosynthesis, aspartate => ectoine (M00033)
  Pentose phosphate pathway (Pentose phosphate cycle) (M00004)
  Pentose phosphate pathway, oxidative phase, glucose-6P => ribulose-5P (M00006)
  Pentose phosphate pathway, non-oxidative phase, fructose-6P => ribose-5P (M00007)
  Assimilatory sulfate reduction, sulfate => H2S (M00176)
  Trans-cinnamate degradation, trans-cinnamate => acetyl-CoA (M00545)
  Phosphate acetyltransferase-acetate kinase pathway, acetyl-CoA => acetate (M00579)
  CAM (Crassulacean acid metabolism), dark (M00168)
  Lysine degradation, bacteria, L-lysine => glutarate => succinate/acetyl-CoA (M00957)
